Sphingolipid metabolism - Serratia plymuthica 4Rx13
KEGG pathway srl00600
Organism: Serratia plymuthica 4Rx13 (Prokaryotes > Bacteria > Enterobacteria > Serratia)
Projected from a reference pathway through KEGG orthologs, so not all of it need apply to this organism.
Class: Metabolism > Lipid metabolism

Reactions:
* Digalactosylceramide => Galactosylceramide. Digalactosylceramide + H2O <=> Galactosylceramide + D-Galactose (R04019, EC 3.2.1.22). Catalysed by alpha-galactosidase: melA (SOD_c29050).
* Glucosylceramide => N-Acylsphingosine. Glucosylceramide + H2O <=> D-Glucose + N-Acylsphingosine (R01498, EC 3.2.1.45). Catalysed by glucosylceramidase: SOD_c20540.
* Lactosylceramide => Glucosylceramide. Lactosylceramide + H2O <=> Glucosylceramide + D-Galactose (R03355, EC 3.2.1.23). Catalysed by beta-galactosidase: lacZ (SOD_c30050).
* Gangliotriaosylceramide-II3 sulfate => Lactosylceramide sulfate. Gangliotriaosylceramide-II3 sulfate + H2O <=> Lactosylceramide sulfate + N-Acetyl-D-galactosamine (R12963, EC 3.2.1.52). Catalysed by hexosaminidase: nahA (SOD_c04210), chb (SOD_c11030).
* Globoside => alpha-D-Galactosyl-(1->4)-beta-D-galactosyl-(1->4)-beta-D-glucosyl-(1<->1)-ceramide. alpha-D-Galactosyl-(1->4)-beta-D-galactosyl-(1->4)-beta-D-glucosyl-(1<->1)-ceramide + N-Acetyl-D-galactosamine <=> Globoside + H2O (R04184, EC 3.2.1.52). Catalysed by hexosaminidase: nahA, chb.
* alpha-D-Galactosyl-(1->4)-beta-D-galactosyl-(1->4)-beta-D-glucosyl-(1<->1)-ceramide => Lactosylceramide. alpha-D-Galactosyl-(1->4)-beta-D-galactosyl-(1->4)-beta-D-glucosyl-(1<->1)-ceramide + H2O <=> D-Galactose + Lactosylceramide (R03618, EC 3.2.1.22). Catalysed by alpha-galactosidase: melA.
* N-Acetyl-D-galactosaminyl-(N-acetylneuraminyl)-D-galactosyl-D-glucosylceramide => GM3. N-Acetyl-D-galactosaminyl-(N-acetylneuraminyl)-D-galactosyl-D-glucosylceramide + H2O <=> GM3 + N-Acetyl-D-galactosamine (R04586, EC 3.2.1.52). Catalysed by hexosaminidase: nahA, chb.
* GA2 => Lactosylceramide. GA2 + H2O <=> Lactosylceramide + N-Acetyl-D-galactosamine (R03492, EC 3.2.1.52). Catalysed by hexosaminidase: nahA, chb.
* D-Glucosylsphingosine => Sphingosine. D-Glucosylsphingosine + H2O <=> D-Glucose + Sphingosine (R13178, EC 3.2.1.45). Catalysed by glucosylceramidase: SOD_c20540.

Other genes on the map:
* ybjS (SOD_c27050): YbjS
